Fatty acid oxidation in Escherichia coli STEC MHI813
Subsystem of AGORA2 Escherichia coli STEC MHI813, a genome-scale metabolic model of Escherichia coli STEC MHI813, version 2.01. It holds 10 reactions and 10 genes.

reaction | equation | compartment | EC | gene rule | PMID
acetyl-CoA C-acyltransferase (butanoyl-CoA) (r) | Acetyl-CoA + Butanoyl-CoA <-> 3-Oxohexanoyl-CoA + CoA | cytosol | 2.3.1.16 | (BD16_RS03775 or BD16_RS11625) or (BD16_RS11625 or BD16_RS03775 or BD16_RS09110) | -
acetyl-CoA C-acyltransferase (hexanoyl-CoA) (r) | Acetyl-CoA + Hexanoyl-CoA (n-C6:0CoA) <-> 3-Oxooctanoyl-CoA + CoA | cytosol | 2.3.1.16 | BD16_RS11625 or BD16_RS03775 | -
acetyl-CoA C-acyltransferase (octanoyl-CoA) (r) | Acetyl-CoA + Octanoyl-CoA (n-C8:0CoA) <-> 3-Oxodecanoyl-CoA + CoA | cytosol | 2.3.1.16 | BD16_RS03775 or BD16_RS11625 | -
acetyl-CoA C-acyltransferase (decanoyl-CoA) (r) | Acetyl-CoA + Decanoyl-CoA (n-C10:0CoA) <-> 3-Oxododecanoyl-CoA + CoA | cytosol | 2.3.1.16 | BD16_RS11625 or BD16_RS03775 | -
acetyl-CoA C-acyltransferase (dodecanoyl-CoA) (r) | Acetyl-CoA + Dodecanoyl-CoA (n-C12:0CoA) <-> 3-Oxotetradecanoyl-CoA + CoA | cytosol | 2.3.1.16 | BD16_RS03775 or BD16_RS11625 | -
acetyl-CoA C-acyltransferase (tetradecanoyl-CoA) (r) | Acetyl-CoA + Tetradecanoyl-CoA (n-C14:0CoA) <-> 3-oxopalmitoyl-CoA(4-) + CoA | cytosol | 2.3.1.16 | BD16_RS03775 or BD16_RS11625 | -
Acetyl Coenzyme A Acp Transacylase | acyl carrier protein + Acetyl-CoA <-> Acetyl-ACP + CoA | cytosol | 2.3.1.38 | BD16_RS18385 and (BD16_RS18365 or BD16_RS18825) | -
Butyrobetainyl-CoA conversion to crotonobetainyl-CoA | gamma-butyrobetainyl-CoA + NAD+ <-> crotonobetainyl-CoA + H+ + NADH | cytosol | - | - | -
crotonobetainyl-CoA: carnitine CoA transferase | L-Carnitine + crotonobetainyl-CoA <-> L-Carnitinyl-CoA + crotonobetaine | cytosol | 2.8.3.21 | BD16_RS00815 | -
Malonyl Coenzyme A-Acp Transacylase | acyl carrier protein + Malonyl-CoA <-> CoA + Malonyl-[acyl-carrier protein] | cytosol | 2.3.1.85 | BD16_RS18820 or BD16_RS18380 or BD16_RS26005 | -